AGORA 1.03 Vibrio fluvialis I21563: Vitamin B6 metabolism
Organism: Vibrio fluvialis I21563
11 reactions and 9 genes.

reaction | equation | compartment | EC | gene rule | PMID
Erythrose 4-phosphate dehydrogenase | D-Erythrose 4-phosphate + Water + Nicotinamide adenine dinucleotide ⇌ 4-Phospho-D-erythronate + 2 proton + Nicotinamide adenine dinucleotide - reduced | cytosol | 1.2.1.72 | ((g.210315.CDS.2237 or g.210315.CDS.3002)) or ((g.210315.CDS.379)) | -
Erythronate 4-phosphate (4per) dehydrogenase | 4-Phospho-D-erythronate + Nicotinamide adenine dinucleotide ⇌ proton + Nicotinamide adenine dinucleotide - reduced + 2-Oxo-3-hydroxy-4-phosphobutanoate | cytosol | 1.1.1.290 | g.210315.CDS.1801 | -
O-Phospho-4-hydroxy-L-threonine:2-oxoglutarate aminotransferase | L-glutamate(1-) + 2-Oxo-3-hydroxy-4-phosphobutanoate ⇌ 2-Oxoglutarate + O-Phospho-4-hydroxy-L-threonine | cytosol | 2.6.1.52 | g.210315.CDS.1921 | -
4-Hydroxy-L-threonine synthase | Water + O-Phospho-4-hydroxy-L-threonine → 4-Hydroxy-L-threonine + hydrogenphosphate | cytosol | 4.2.3, 4.2.3.1 | g.210315.CDS.1135 | -
pyridoxine 5-phosphate synthase | 3-Amino-2-oxopropyl phosphate + 1-deoxy-D-xylulose 5-phosphate → 2 Water + proton + Pyridoxine 5-phosphate + hydrogenphosphate | cytosol | - | g.210315.CDS.2986 | -
Pyridoxine 5-Phosphate Oxidase | O2 + Pyridoxine 5-phosphate → Hydrogen peroxide + Pyridoxal 5-phosphate | cytosol | - | g.210315.CDS.3537 | -
pyridoxine 5-phosphate oxidase (anaerboic | Nicotinamide adenine dinucleotide + Pyridoxine 5-phosphate → proton + Nicotinamide adenine dinucleotide - reduced + Pyridoxal 5-phosphate | cytosol | - | - | -
Pyridoxamine Kinase | ATP + Pyridoxamine → ADP + proton + Pyridoxamine 5-phosphate | cytosol | 2.7.1.35 | g.210315.CDS.1728 | -
Pyridoxamine 5-Phosphate Oxidase | Water + O2 + Pyridoxamine 5-phosphate → Hydrogen peroxide + Ammonium + Pyridoxal 5-phosphate | cytosol | - | g.210315.CDS.3537 | -
Pyridoxal Kinase | ATP + Pyridoxal → ADP + proton + Pyridoxal 5-phosphate | cytosol | 2.7.1.35 | g.210315.CDS.1728 | -
Pyridoxine Kinase | ATP + Pyridoxine → ADP + proton + Pyridoxine 5-phosphate | cytosol | 2.7.1.35 | g.210315.CDS.1728 | -

Genes: g.210315.CDS.1135, g.210315.CDS.2237, g.210315.CDS.3002, g.210315.CDS.379, g.210315.CDS.1921, g.210315.CDS.3537, g.210315.CDS.2986, g.210315.CDS.1801, g.210315.CDS.1728